One subsystem of workspaceWorkingMsiModel25Aug (franciscozorrilla/Chalmers-iGEM2018), a genome-scale metabolic model of an organism or community that the file does not name: 51 reactions.

1. HMR_4191, EC 4.1.1.19
   m01365c -> m01303m + m01596c

2. HMR_4424, EC 3.5.3.11
   m01303m + m02040c -> m02812c + m03121c

3. HMR_4075, EC 2.5.1.16
   m02812c + m02870c -> m01116c + m02039c + m02923c

4. HMR_5384, EC 2.4.2.28
   m01116c + m02751c -> m01279c + m02481c

5. HMR_3833, EC 1.5.1.2
   m00559c + m02039c + m02555c -> m02554c + m02770c

6. HMR_4190, EC 1.14.13.39, 1.14.13.165
   m01365c + m02039c + m02555c + m02630c <-> m02040c + m02497c + m02554c

7. HMR_3806, EC 1.2.1.88
   m02040c + m02374c + m02552c -> m01974c + m02039c + m02553c

8. HMR_3807, EC 2.6.1.13
   m01306c + m02658c <-> m01974c + m02374c

9. HMR_3895, EC 2.7.2.11
   m01371c + m01974c -> m01285c + m01976m

10. HMR_8427, EC 2.7.3.2
   m01285c + m01620c + 2 m02039c <-> m01371c + m01619c

11. HMR_4606, EC 6.3.2.11
   m00970c + m01371c + m02125c -> m01334c + m02132c + m02759c

12. HMR_4607, EC 3.4.13.18, 3.4.13.20
   m02040c + m02132c -> m00970c + m02125c

13. HMR_4583, EC 2.1.1.2
   m01619c + m02871c <-> m02036c + m02877c

14. HMR_4073, EC 4.1.1.50
   m02039c + m02877c -> m01596c + m02870c

15. HMR_3956, EC 4.2.1.1
   m01596c + m02040c -> m02039c + m02046c

16. HMR_3835, EC 1.5.1.2
   m00559c + m02039c + m02553c -> m02552c + m02770c

17. HMR_4778, EC 1.5.1.2
   m02552c + m03037c -> m02039c + m02320c + m02553c

18. HMR_3897, EC 1.2.1.41
   m01976m + m02039c + m02555c -> m02374c + m02554c + m02751c

19. HMR_3819, EC 1.2.1.88
   m00559c + m02040c <-> m02374c

20. HMR_4780, EC 1.5.1.2
   m02554c + m03037c <-> m02039c + m02320c + m02555c

21. HMR_3993, EC 1.14.13.39
   m02039c + 2 m02497c + m02555c + 2 m02630c -> 2 m01588c + 2 m02040c + m02554c + 2 m02609c

22. HMR_3809, EC 2.1.3.3
   m01588c + m02751c <-> m01420c + m02658c

23. HMR_4212, EC 4.1.1.17
   m02658c -> m01596c + m02812c

24. HMR_4423, EC 1.4.3.10, 1.4.3.22, 1.4.3.6
   m02040c + m02630c + m02812c -> m00969c + m02041c + m02578c

25. HMR_8603, EC 2.3.1.57
   m01261c + m02812c -> m01597c + m02547c

26. HMR_6929, EC 2.3.1.57
   m01597c + m02504c <-> m01261c + m02926c

27. HMR_6938, EC 2.3.1.57
   m01597c + m02503c <-> m01261c + m02923c

28. HMR_6956
   m01597c + m02501c <-> m01261c + m02504c

29. HMR_6958, EC 1.5.3.13, 1.5.3.16
   m02040c + m02504c + m02630c -> m01250c + m02041c + m02923c

30. HMR_4077, EC 2.5.1.22
   m02870c + m02923c -> m01116c + m02039c + m02926c

31. HMR 4783, EC 1.5.99.-
   2 m02039c + m02630c + m03037c -> 2 m02040c + m02320c

32. HMR_3816, EC 3.5.3.1
   m01365c + m02040c -> m02658c + m03121c

33. HMR_4784, EC 1.2.1.88
   2 m02040c + m02320c + m02552c -> m02039c + m02358m + m02553c

34. HMR_4786, EC 2.6.1.1, 2.6.1.23
   m01306c + m02358m -> m00989m + m01974c

35. HMR_8098, EC 2.6.1.21
   m02358m + m02633c -> m00989m + m01370c

36. HMR_6931, EC 1.4.3.21, 1.4.3.22, 1.4.3.6
   m02040c + m02630c + m02926c -> m02041c + m02578c + m02925c

37. HMR_6934, EC 1.4.3.21, 1.4.3.22, 1.4.3.6
   m02040c + m02630c + m02925c -> m02041c + m02578c + m02924c

38. HMR_6941, EC 1.4.3.21, 1.4.3.22, 1.4.3.6
   m02040c + m02630c + m02923c -> m02041c + m02578c + m02921c

39. HMR_6947, EC 1.4.3.21, 1.4.3.22, 1.4.3.6
   m02040c + m02630c + m02921c -> m02041c + m02578c + m02920c

40. HMR_6944, EC 1.4.3.21, 1.4.3.22, 1.4.3.6
   m02040c + m02630c + m02923c -> m02041c + m02578c + m02922c

41. HMR_6950, EC 1.4.3.21, 1.4.3.22, 1.4.3.6
   m02040c + m02630c + m02922c -> m02041c + m02578c + m02920c

42. HMR_6961, EC 1.5.3.13, 1.5.3.16
   m02040c + m02503c + m02630c -> m01250c + m02041c + m02812c

43. HMR_6963, EC 1.5.3.13, 1.5.3.16
   m02040c + m02501c + m02630c -> m01250c + m02041c + m02503c

44. HMR_8096, EC 1.2.1.88
   m02040c + m02320c <-> m02327m

45. HMR_8097, EC 1.2.1.88
   m02040c + m02327m + m02552c -> m02039c + m02358m + m02553c

46. HMR_8604, EC 1.4.3.4
   m02040c + m02547c + m02630c -> m02041c + m02514c + m02578c

47. HMR_8605, EC 1.2.1.3
   m02040c + m02514c + m02552c -> m00952c + m02039c + m02553c

48. HMR_3838, EC 1.5.99.8
   m00559c + m03102m <-> m02770c + m03103m

49. HMR_4776, EC 1.14.11.2
   m01306c + m02630c + m02770c -> m01596c + m02943c + m03037c

50. HMR_8611, EC 1.5.99.8
   m01802c + m02770c -> m00559c + m01803c

51. HMR_8608, EC 1.4.3.3
   m01742c + m02630c -> m00558c + m02041c

Subsystem: Arginine and proline metabolism